One subsystem of Gut microbiome atlas model msp_1040c, a genome-scale metabolic model of Colibacter massiliensis (metagenomic species pangenome msp_1040c): 43 reactions.
The model file names no subsystems; reactions are grouped by the subsystem or pathway that their identifiers have in BiGG, VMH, KEGG or MetaCyc, so a group may be only a fragment of its pathway.

1. Cytidine-5'-monophosphate phosphohydrolase, EC 3.1.3.5, 3.1.3.5
   H2O + CMP → Phosphate + H+ + Cytidine  (cytosol)

2. ATP:cytidine 5'-phosphotransferase, EC 2.7.1.48
   ATP + Cytidine → ADP + CMP  (cytosol)

3. UTP:cytidine 5'-phosphotransferase, EC 2.7.1.48
   UTP + Cytidine → UDP + CMP  (cytosol)

4. GTP:cytidine 5'-phosphotransferase, EC 2.7.1.48
   GTP + Cytidine → GDP + CMP  (cytosol)

5. ITP:cytidine 5'-phosphotransferase, EC 2.7.1.48
   ITP + Cytidine → CMP + IDP  (cytosol)

6. Cytidine aminohydrolase, EC 3.5.4.5
   H2O + H+ + Cytidine → NH3 + Uridine  (cytosol)

7. ATP:uridine 5'-phosphotransferase, EC 2.7.1.48
   ATP + Uridine → ADP + UMP  (cytosol)

8. ATP:nucleoside-phosphate phosphotransferase, EC 2.7.4.4, 2.7.4.14, 2.7.4.22, 2.7.4.-
   ATP + UMP ⇌ ADP + UDP  (cytosol)

9. Uridine 5'-monophosphate phosphohydrolase, EC 3.1.3.5, 3.1.3.5
   H2O + UMP → Phosphate + H+ + Uridine  (cytosol)

10. UTP:uridine 5'-phosphotransferase, EC 2.7.1.48
   UTP + Uridine → UDP + UMP  (cytosol)

11. Orotidine-5'-phosphate carboxy-lyase, EC 4.1.1.23
   H+ + Orotidylic acid ⇌ CO2 + UMP  (cytosol)

12. GTP:uridine 5'-phosphotransferase, EC 2.7.1.48
   GTP + Uridine → GDP + UMP  (cytosol)

13. ITP:uridine 5'-phosphotransferase, EC 2.7.1.48
   ITP + Uridine → IDP + UMP  (cytosol)

14. Uridine:orthophosphate ribosyltransferase, EC 2.4.2.2, 2.4.2.3
   Phosphate + H+ + Uridine ⇌ Uracil + Ribose 1-phosphate  (cytosol)

15. UMP:pyrophosphate phosphoribosyltransferase, EC 2.4.2.9
   Uracil + PRPP → PPi + UMP  (cytosol)

16. deoxyuridine:orthophosphate 2-deoxy-D-ribosyltransferase, EC 2.4.2.1, 2.4.2.4, 2.4.2.23, 2.4.2.2
   Phosphate + H+ + Deoxyuridine ⇌ Uracil + deoxyribose-1-phosphate  (cytosol)

17. Thymidine:orthophosphate deoxyribosyltransferase, EC 2.4.2.4
   Phosphate + H+ + Thymidine ⇌ Thymine + deoxyribose-1-phosphate  (cytosol)

18. Cytidine:orthophosphate alpha-D-ribosyltransferase, EC 2.4.2.2
   Phosphate + H+ + Cytidine ⇌ Cytosine + Ribose 1-phosphate  (cytosol)

19. dGTP:uridine 5'-phosphotransferase, EC 2.7.1.48
   dGTP + Uridine → UMP + dGDP  (cytosol)

20. dUTP:uridine 5'-phosphotransferase, EC 2.7.1.48
   Uridine + dUTP → UMP + dUDP  (cytosol)

21. ATP:dTMP phosphotransferase, EC 2.7.4.4, 2.7.4.9
   ATP + dUMP ⇌ ADP + dUDP  (cytosol)

22. dGTP:cytidine 5'-phosphotransferase, EC 2.7.1.48
   dGTP + Cytidine → CMP + dGDP  (cytosol)

23. dUTP:cytidine 5'-phosphotransferase, EC 2.7.1.48
   dUTP + Cytidine → CMP + dUDP  (cytosol)

24. ATP:CMP phosphotransferase, EC 2.7.4.14
   ATP + CMP ⇌ ADP + CDP  (cytosol)

25. Carbon-dioxide:L-glutamine amido-ligase (ADP-forming,, EC 6.3.5.5
   H2O + 2 ATP + L-Glutamine + H2CO3 → 2 ADP + Phosphate + L-Glutamate + H+ + Carbamoylphosphate  (cytosol)

26. Carbamoyl-phosphate:L-aspartate carbamoyltransferase, EC 2.1.3.2
   L-Aspartate + Carbamoylphosphate → Phosphate + 2 H+ + N-Carbamoyl-L-aspartate  (cytosol)

27. (S)-Dihydroorotate amidohydrolase, EC 3.5.2.3
   H2O + S-Dihydroorotate ⇌ H+ + N-Carbamoyl-L-aspartate  (cytosol)

28. (S)-Dihydroorotate:(acceptor) oxidoreductase, EC 1.3.1.14, 1.3.99.11, 1.3.3.2
   NADH + H+ + Orotate → NAD + S-Dihydroorotate  (cytosol)

29. Orotidine-5'-phosphate:pyrophosphate phosphoribosyltransferase, EC 2.4.2.10
   PRPP + Orotate → PPi + Orotidylic acid  (cytosol)

30. ATP:dTMP phosphotransferase, EC 2.7.4.12, 2.7.4.9
   ATP + dTMP ⇌ ADP + dTDP  (cytosol)

31. Deoxycytidine aminohydrolase, EC 3.5.4.14, 3.5.4.5
   H2O + H+ + Deoxycytidine → NH3 + Deoxyuridine  (cytosol)

32. 2',3'-Cyclic UMP 3'-nucleotidohydrolase, EC 3.1.4.16
   H2O + 2',3'-Cyclic UMP → 3'-UMP  (cytosol)

33. Uridine 3'-monophosphate phosphohydrolase, EC 3.1.3.6
   H2O + 3'-UMP → Phosphate + H+ + Uridine  (cytosol)

34. 2',3'-Cyclic CMP 3'-nucleotidohydrolase, EC 3.1.4.16
   H2O + 2',3'-Cyclic CMP → 3'-CMP  (cytosol)

35. Cytidine 3'-phosphate phosphohydrolase, EC 3.1.3.6
   H2O + 3'-CMP → Phosphate + H+ + Cytidine  (cytosol)

36. TRDR, EC 1.6.4.5, 1.8.1.9
   NADP + trdrd → NADPH + H+ + trdox  (cytosol)

37. 2'-Deoxyuridine 5'-diphosphate:oxidized-thioredoxin, EC 1.17.4.1
   UDP + trdrd → H2O + dUDP + trdox  (cytosol)

38. CTP aminohydrolase, EC 3.5.4.13
   H2O + CTP + H+ → NH3 + UTP  (cytosol)

39. UTP:ammonia ligase(ADP-forming), EC 6.3.4.2
   ATP + NH3 + UTP ⇌ ADP + Phosphate + CTP + 2 H+  (cytosol)

40. UTP:ammonia ligase(ADP-forming), EC 6.3.4.2
   H2O + ATP + L-Glutamine + UTP → ADP + Phosphate + L-Glutamate + CTP + 2 H+  (cytosol)

41. Ribonucleotide reductase: UTP, EC 1.17.4.2
   UTP + trdrd → H2O + dUTP + trdox  (cytosol)

42. dUTP nucleotidohydrolase, EC 3.6.1.19, 3.6.1.23
   H2O + dUTP → PPi + dUMP  (cytosol)

43. 5'-nucleotidase (dUMP), EC 3.1.3.5, 3.1.3.5
   H2O + dUMP → Phosphate + H+ + Deoxyuridine  (cytosol)

Subsystem: Pyrimidine metabolism